L-phenylalanine degradation VI (Stickland reaction) in Stanieria cyanosphaera
Subsystem of Stanieria-Cyanosphaera (paromita98/RECONSTRUCTION-OF-GENOME-SCALE-METABOLIC-MODEL), a genome-scale metabolic model of Stanieria cyanosphaera. It holds 13 reactions and 3 genes.

1. L-Tryptophan:2-oxoglutarate aminotransferase (rxn00483_c0), EC 2.6.1.1, 2.6.1.57, 2.6.1.27
   2-Oxoglutarate + L-Tryptophan ⇌ L-Glutamate + Indolepyruvate  (cytosol)
   Genes: NC_019748_1_1946043_1944889

2. L-Phenylalanine:2-oxoglutarate aminotransferase (rxn00493_c0), EC 2.6.1.1, 2.6.1.57, 2.6.1.27
   2-Oxoglutarate + L-Phenylalanine ⇌ L-Glutamate + Phenylpyruvate  (cytosol)
   Genes: NC_019748_1_1946043_1944889 or NC_019748_1_3324327_3325463

3. 5-Hydroxy-L-tryptophan:2-oxoglutarate aminotransferase (rxn01947_c0), EC 2.6.1.1, 2.6.1.57, 2.6.1.27
   2-Oxoglutarate + 5-Hydroxy-L-tryptophan ⇌ L-Glutamate + 5-Hydroxyindolepyruvate  (cytosol)
   Genes: NC_019748_1_1946043_1944889

4. Phenyllactate:NAD+ oxidoreductase (rxn00997_c0), EC 1.1.1.110, 1.1.1.222
   NAD + PLCT ⇌ H+ + NADH + Phenylpyruvate  (cytosol)
   Genes: NC_019748_1_2325926_2324946

5. Phenyllactate:NADP+ oxidoreductase (rxn00998_c0), EC 1.1.1.110, 1.1.1.222
   NADP + PLCT ⇌ H+ + NADPH + Phenylpyruvate  (cytosol)
   Genes: NC_019748_1_2325926_2324946

6. Indolelactate:NAD+ oxidoreductase (rxn01447_c0), EC 1.1.1.110, 1.1.1.222
   NAD + Indolelactate ⇌ H+ + NADH + Indolepyruvate  (cytosol)
   Genes: NC_019748_1_2325926_2324946

7. 4-hydroxyphenyllactate:NAD+ oxidoreductase (rxn02392_c0), EC 1.1.1.110, 1.1.1.222
   NAD + HPL ⇌ H+ + NADH + p-hydroxyphenylpyruvate  (cytosol)
   Genes: NC_019748_1_2325926_2324946

8. (R)-3-(4-hydroxyphenyl)lactate:NAD+ 2-oxidoreductase (rxn02393_c0), EC 1.1.1.110, 1.1.1.222
   NAD + (R)-3-(4-Hydroxyphenyl)lactate ⇌ H+ + NADH + p-hydroxyphenylpyruvate  (cytosol)
   Genes: NC_019748_1_2325926_2324946

9. 4-Hydroxyphenyllactate:NADP+ oxidoreductase (rxn02394_c0), EC 1.1.1.110, 1.1.1.222
   NADP + HPL ⇌ H+ + NADPH + p-hydroxyphenylpyruvate  (cytosol)
   Genes: NC_019748_1_2325926_2324946

10. (R)-3-(4-hydroxyphenyl)lactate:NADP+ 2-oxidoreductase (rxn02395_c0), EC 1.1.1.110, 1.1.1.222
   NADP + (R)-3-(4-Hydroxyphenyl)lactate ⇌ H+ + NADPH + p-hydroxyphenylpyruvate  (cytosol)
   Genes: NC_019748_1_2325926_2324946

11. (E)-cinnamoyl-CoA:(R)-phenyllactate CoA-transferase (rxn07603_c0), EC 2.8.3.17
   H+ + PLCT + Cinnamoyl-CoA → (E)-Cinnamate + (R)-Phenyllactyl-CoA  (cytosol)

12. 3-(aryl)acryloyl-CoA:(R)-3-(aryl)lactate CoA-transferase (rxn43343_c0), EC 2.8.3.17
   Indolelactate + (E)-3-(indol-3-yl)acryloyl-CoA ⇌ (R)-3-(indol-3-yl)lactoyl-CoA + (2E)-3-(1H-indol-3-yl)prop-2-enoate  (cytosol)

13. 3-(aryl)acryloyl-CoA:(R)-3-(aryl)lactate CoA-transferase (rxn46948_c0), EC 2.8.3.17
   4-Coumaroyl-CoA + (R)-3-(4-Hydroxyphenyl)lactate ⇌ 4-Coumarate + (2R)-2-hydroxy-3-(4-hydroxyphenyl)propanoyl-CoA  (cytosol)